Glycolysis / Gluconeogenesis in Ehrlichia chaffeensis str. West Paces
Subsystem of 1249650.3 (emmamglass/PATHGENN), a genome-scale metabolic model of Ehrlichia chaffeensis str. West Paces. It holds 13 reactions and 14 genes.
The model file names no subsystems; reactions are grouped by the subsystem or pathway that their identifiers have in BiGG, VMH, KEGG or MetaCyc, so a group may be only a fragment of its pathway.
Identifiers like echa:ECHHL_0966 are KEGG genes, often of other species, which seem to stand in for this genome's matching genes.

1. DIHYDLIPACETRANS-RXN (rxn38077_c), EC 2.3.1.12
   Dihydrolipoamide + Acetyl-CoA <=> S-Acetyldihydrolipoamide + CoA  (cytosol)
   Genes: echa:ECHHL_0966

2. 2-(alpha-Hydroxyethyl)thiamine diphosphate:lipoamide (rxn34254_c), EC 1.2.4.1
   Lipoamide + 2-Hydroxyethyl-ThPP <=> TPP + S-Acetyldihydrolipoamide  (cytosol)
   Genes: echa:ECHHL_0923 or ech:ECH_0220

3. pyruvate dehydrogenase E1 component alpha subunit (rxn31361_c), EC 1.2.4.1, 2.2.1.6, 4.1.1.1
   Pyruvate + TPP + H+ => 2-Hydroxyethyl-ThPP + CO2  (cytosol)
   Genes: echa:ECHHL_0923 or ech:ECH_0220

4. 1,6-Diphosphofructose aldolase (rxn38097_c), EC 4.1.2.13
   1,6-di-O-phosphonato-beta-D-fructofuranose <=> Glycerone-phosphate + Glyceraldehyde3-phosphate  (cytosol)
   Genes: ech:ECH_0097

5. Triosephosphate Isomerase (rxn33035_c), EC 5.3.1.1
   Glyceraldehyde3-phosphate <=> Glycerone-phosphate  (cytosol)
   Genes: ech:ECH_0646

6. 3-phosphoglyceraldehyde dehydrogenase (rxn38113_c), EC 1.2.1.12, 1.2.1.59
   NAD + Phosphate + Glyceraldehyde3-phosphate <=> 1,3-Bisphospho-D-glycerate + NADH + H+  (cytosol)
   Genes: echa:ECHHL_0021

7. 3-PGK (rxn38257_c), EC 2.7.2.3
   3-Phosphoglycerate + ATP <=> ADP + 1,3-Bisphospho-D-glycerate  (cytosol)
   Genes: echa:ECHHL_1004

8. ALCOHOL-DEHYDROG-RXN (rxn38034_c), EC 1.1.1.1, 1.1.1.71
   Ethanol + NAD <=> Acetaldehyde + NADH + H+  (cytosol)
   Genes: myt:MYE_00095

9. Phosphoglucomutase (rxn33867_c), EC 5.4.2.2, 5.4.2.5
   Glucose-1-phosphate <=> D-glucose-6-phosphate  (cytosol)
   Genes: scou:SCORR_v1c07590

10. D-fructose 1,6-diphosphatase (rxn30665_c), EC 3.1.3.11
   H2O + 1,6-di-O-phosphonato-beta-D-fructofuranose <=> Phosphate + 6-O-phosphonato-beta-D-fructofuranose  (cytosol)
   Genes: ech:ECH_0356

11. 2-Phospho-D-glycerate 2,3-phosphomutase (rxn35234_c), EC 5.4.2.1, 5.4.2.11, 5.4.2.12
   3-Phosphoglycerate <=> 2-Phospho-D-glycerate  (cytosol)
   Genes: ech:ECH_0505

12. 14-3-2-protein (rxn37953_c), EC 4.2.1.11
   2-Phospho-D-glycerate <=> H2O + Phosphoenolpyruvate  (cytosol)
   Genes: ech:ECH_0544

13. Enzyme N6-(Dihydrolipoyl)Lysine:Nad+ Oxidoreductase; Dihydrolipoyl Dehydrogenase (rxn31329_c), EC 1.8.1.4
   NAD + Dihydrolipoamide-E <=> NADH + H+ + Enzyme N6-(lipoyl)lysine  (cytosol)
   Genes: ech:ECH_0992 or ech:ECH_0509